One subsystem of GCA_025147485.1 (dienerlab/2026_strain_course), a genome-scale metabolic model of an organism or community that the file does not name: 3 reactions and 6 genes.

1. malonyl-CoA carboxy-lyase (acetyl-CoA-forming), EC 4.1.1.9
   H+ + Malonyl-CoA → CO2 + Acetyl-CoA  (cytosol)
   Genes: CP102263_1_1117 or CP102263_1_758
   KEGG R00233; MetaNetX MNXR101412

2. Methylmalonyl-CoA carboxy-lyase, EC 4.1.1.9
   Methylmalonyl-CoA → CO2 + Propionyl-CoA  (cytosol)
   Genes: ((CP102263_1_1968 or CP102263_1_2145) and (CP102263_1_2148 or CP102263_1_2678)) or CP102263_1_1117 or CP102263_1_758
   KEGG R05373; MetaNetX MNXR109524

3. methylmalonyl-CoA carboxy-lyase, EC 4.1.1.9
   H+ + L-methylmalonyl-CoA → CO2 + Propionyl-CoA  (cytosol)
   Genes: ((CP102263_1_1968 or CP102263_1_2145) and (CP102263_1_2148 or CP102263_1_2678)) or CP102263_1_1117 or CP102263_1_758

Subsystem: curacin A biosynthesis